Pflur (auz107/DS_Lab): Alginate Biosynthesis
Organism: an organism or community that the file does not name
10 reactions and 15 genes.

- alginate [cytoplasm] => alginate [extracellular]. Alginate polymerase, encoded by 1_3EM-165 and 1_PFLU0988 and 1_PFLU0987 and 1_3EM-166 and 1_PFLU0985 and 1_PFLU0984.
- alpha-D-mannose 1-phosphate + GTP => diphosphate + GDP-D-mannose in the cytoplasm. mannose-1-phosphate guanylyltransferase__GDP-mannose pyrophosphorylase / phosphomannose isomerase (bifunctional)__GDP-mannose pyrophosphorylase (EC 2.7.7.13), encoded by (1_PFLU3664) or (1_PFLU0979) or (1_PFLU2081).
- GDP-D-mannose + 2 NAD+ <=> GDP-mannuronate + 2 NADH in the cytoplasm. GDP-mannose 6-dehydrogenase (EC 1.1.1.132), encoded by 1_PFLU0990.
- GDP-mannuronate => GDP + mannuronate in the cytoplasm. Alginate polymerase, encoded by 1_3EM-165 and 1_PFLU0988 and 1_PFLU0987 and 1_3EM-166 and 1_PFLU0985 and 1_PFLU0984.
- 0.32 acetyl-mannuronate + 0.68 mannuronate => in the cytoplasm. Alginate export_DA for glycerol, encoded by 1_3EM-165 and 1_PFLU0988 and 1_PFLU0987 and 1_3EM-166 and 1_PFLU0985 and 1_PFLU0984.
- 0.19 acetyl-mannuronate + 0.81 mannuronate => in the cytoplasm. Alginate export_DA for fructose, encoded by 1_3EM-165 and 1_PFLU0988 and 1_PFLU0987 and 1_3EM-166 and 1_PFLU0985 and 1_PFLU0984.
- acetyl-CoA + mannuronate => acetyl-mannuronate + CoA in the cytoplasm. Alginate acetylation complex, encoded by 1_PFLU0982 and 1_PFLU0981 and 1_PFLU0980.
- GDP-D-mannose <=> GDP + mannose in the cytoplasm. GDP-mannose mannosyl hydrolase, encoded by 1_PFLU3665.
- alpha-D-mannose 1-phosphate <=> mannose-6-phosphate in the cytoplasm. phosphomannomutase (EC 5.4.2.8), encoded by 1_PFLU5986.
- mannose-6-phosphate <=> fructose-6-phosphate in the cytoplasm. mannose-6-phosphate isomerase (EC 5.3.1.8), encoded by 1_PFLU0979.